Path2Models BMID000000142394: Zeatin biosynthesis
Organism: Acinetobacter baumannii D1279779
1 reaction and 1 gene.
The model assigns no subsystems; reactions are grouped by the KEGG pathway of their KEGG reaction, so a group may be only a fragment of its pathway. Arrows are two-way because the pipeline did not curate directions.

- Dimethylallyl diphosphate + polynucleotide <=> diphosphate(3-) + tRNA containing 6-isopentenyladenosine in the intracellular. delta2-isopentenyl-diphosphate:tRNA isopentenyltransferase (EC 2.5.1.75, 2.5.1.8), encoded by ABD1_21130.